A KEGG organism pathway
Organism: Paenacidovorax monticola (Prokaryotes > Bacteria > Betaproteobacteria > Paenacidovorax) (part 2 of 2)
Derived from the reference map by orthology, which does not show that the pathway is active here.

Further reactions:
  L-Glutamyl-tRNA(Glu) <=> (S)-4-Amino-5-oxopentanoate. L-Glutamyl-tRNA(Glu) + NADPH + H+ <=> (S)-4-Amino-5-oxopentanoate + tRNA(Glu) + NADP+ (R04109, EC 1.2.1.70). Catalysed by glutamyl-tRNA reductase: H9L24_20065.
  5-Aminolevulinate <=> Porphobilinogen. 2 5-Aminolevulinate <=> Porphobilinogen + 2 H2O (R00036, EC 4.2.1.24). Catalysed by porphobilinogen synthase: hemB (H9L24_14725).
  Porphobilinogen <=> Hydroxymethylbilane. 4 Porphobilinogen + H2O <=> Hydroxymethylbilane + 4 Ammonia (R00084, EC 2.5.1.61). Catalysed by hydroxymethylbilane synthase: hemC (H9L24_21415).
  Hydroxymethylbilane <=> Uroporphyrinogen III. Hydroxymethylbilane <=> Uroporphyrinogen III + H2O (R03165, EC 4.2.1.75). Catalysed by uroporphyrinogen-III synthase: H9L24_21410.
  Uroporphyrinogen III <=> Precorrin 2. 2 S-Adenosyl-L-methionine + Uroporphyrinogen III <=> 2 S-Adenosyl-L-homocysteine + Precorrin 2 (R03194, EC 2.1.1.107). Catalysed by uroporphyrin-III C-methyltransferase: cobA (H9L24_21880).
  Isocitrate <=> Glyoxylate. Isocitrate <=> Succinate + Glyoxylate (R00479, EC 4.1.3.1). Catalysed by isocitrate/methylisocitrate lyase: aceA.
  3-Phospho-D-glycerate <=> 3-Phosphonooxypyruvate. 3-Phospho-D-glycerate + NAD+ <=> 3-Phosphonooxypyruvate + NADH + H+ (R01513, EC 1.1.1.95). Catalysed by D-3-phosphoglycerate dehydrogenase / 2-oxoglutarate reductase: H9L24_03955, H9L24_05835, H9L24_17080.
  D-Ribose 5-phosphate <=> 5-Phospho-alpha-D-ribose 1-diphosphate. ATP + D-Ribose 5-phosphate <=> AMP + 5-Phospho-alpha-D-ribose 1-diphosphate (R01049, EC 2.7.6.1). Catalysed by ribose-phosphate pyrophosphokinase: H9L24_20320.
  Delta1-Piperideine-2-carboxylate <=> L-Pipecolate. L-Pipecolate + NAD+ <=> Delta1-Piperideine-2-carboxylate + NADH + H+ (R02201, EC 1.5.1.1). Catalysed by 1-piperideine-2-carboxylate/1-pyrroline-2-carboxylate reductase [NAD(P)H]: H9L24_20900.
  L-Serine <=> O-Acetyl-L-serine. L-Serine + Acetyl-CoA <=> O-Acetyl-L-serine + CoA (R00586, EC 2.3.1.30). Catalysed by serine O-acetyltransferase: H9L24_06335.
  Hydrogen sulfide + O-Acetyl-L-serine <=> Acetate + L-Cysteine. O-Acetyl-L-serine + Hydrogen sulfide <=> L-Cysteine + Acetate (R00897, EC 2.5.1.47). Catalysed by cysteine synthase: cysK (H9L24_12310).
  L-Serine <=> 5,10-Methylenetetrahydromethanopterin. L-Serine + 5,6,7,8-Tetrahydromethanopterin <=> 5,10-Methylenetetrahydromethanopterin + Glycine + H2O (R09099, EC 2.1.2.1). Catalysed by glycine hydroxymethyltransferase: H9L24_07580.
  2-Phospho-D-glycerate <=> 3-Phospho-D-glycerate (R01518, EC 5.4.2.11). Catalysed by 2,3-bisphosphoglycerate-dependent phosphoglycerate mutase: gpmA (H9L24_11060); 2,3-bisphosphoglycerate-dependent phosphoglycerate mutase: H9L24_15205, H9L24_17950, H9L24_20235.
  alpha-D-Glucose 6-phosphate <=> beta-D-Fructose 6-phosphate (R02740, EC 5.3.1.9). Catalysed by glucose-6-phosphate isomerase: pgi.
  4-Maleylacetoacetate <=> 4-Fumarylacetoacetate (R03181, EC 5.2.1.2). Catalysed by maleylacetoacetate isomerase: maiA (H9L24_04295).
  3-Fumarylpyruvate <=> Fumarate + Pyruvate. 3-Fumarylpyruvate + H2O <=> Fumarate + Pyruvate (R01085, EC 3.7.1.20). Catalysed by fumarylpyruvate hydrolase: H9L24_04285, H9L24_12870.
  3,4-Dihydroxybenzoate <=> 4-Carboxy-2-hydroxymuconate semialdehyde. 3,4-Dihydroxybenzoate + Oxygen <=> 4-Carboxy-2-hydroxymuconate semialdehyde (R01632, EC 1.13.11.8). Catalysed by protocatechuate 4,5-dioxygenase, alpha chain: ligA (H9L24_06085); protocatechuate 4,5-dioxygenase, beta chain: H9L24_06080.
  Formate <=> CO2. Formate + NAD+ <=> H+ + CO2 + NADH (R00519, EC 1.17.1.9). Catalysed by formate dehydrogenase iron-sulfur subunit: H9L24_10875; formate dehydrogenase subunit gamma: H9L24_10865; formate dehydrogenase beta subunit: H9L24_10915.
  4-Hydroxybenzoate <=> 3,4-Dihydroxybenzoate. 4-Hydroxybenzoate + Oxygen + NADPH + H+ <=> 3,4-Dihydroxybenzoate + NADP+ + H2O (R01298, EC 1.14.13.2). Catalysed by p-hydroxybenzoate 3-monooxygenase: pobA (H9L24_06005).
  2,3-Dihydroxytoluene <=> 2-Hydroxy-6-keto-2,4-heptadienoate. 2,3-Dihydroxytoluene + Oxygen <=> 2-Hydroxy-6-keto-2,4-heptadienoate (R04089, EC 1.13.11.2). Catalysed by catechol 2,3-dioxygenase: H9L24_14225.
  S-(Hydroxymethyl)glutathione <=> S-Formylglutathione. S-(Hydroxymethyl)glutathione + NAD+ <=> S-Formylglutathione + NADH + H+ (R06983, EC 1.1.1.284). Catalysed by S-(hydroxymethyl)glutathione dehydrogenase / alcohol dehydrogenase: H9L24_08605.
  S-Formylglutathione <=> Formate. S-Formylglutathione + H2O <=> Formate + Glutathione (R00527, EC 3.1.2.12). Catalysed by S-formylglutathione hydrolase: fghA (H9L24_08610).
  Toluene <=> o-Cresol. Toluene + Oxygen + NADH + H+ <=> o-Cresol + NAD+ + H2O (R03560, EC 1.14.13.243). Catalysed by phenol/toluene 2-monooxygenase (NADH) P3/A3: H9L24_14245; phenol/toluene 2-monooxygenase (NADH) P1/A1: H9L24_14255; phenol/toluene 2-monooxygenase (NADH) P2/A2: H9L24_14250; phenol/toluene 2-monooxygenase (NADH) P4/A4: H9L24_14240; phenol/toluene 2-monooxygenase (NADH) P5/A5: H9L24_14235; phenol/toluene 2-monooxygenase (NADH) P0/A0: H9L24_14260.
  o-Cresol <=> 2,3-Dihydroxytoluene. o-Cresol + Oxygen + NADH + H+ <=> 2,3-Dihydroxytoluene + NAD+ + H2O (R03608, EC 1.14.13.243). Catalysed by phenol/toluene 2-monooxygenase (NADH) P3/A3: H9L24_14245; phenol/toluene 2-monooxygenase (NADH) P1/A1: H9L24_14255; phenol/toluene 2-monooxygenase (NADH) P2/A2: H9L24_14250; phenol/toluene 2-monooxygenase (NADH) P4/A4: H9L24_14240; phenol/toluene 2-monooxygenase (NADH) P5/A5: H9L24_14235; phenol/toluene 2-monooxygenase (NADH) P0/A0: H9L24_14260.
  D-Gluconic acid <=> 6-Phospho-D-gluconate. ATP + D-Gluconic acid <=> ADP + 6-Phospho-D-gluconate (R01737, EC 2.7.1.12). Catalysed by gluconokinase: H9L24_04825.
  D-Gluconic acid <=> 2-Keto-D-gluconic acid. D-Gluconic acid + NADP+ <=> 2-Keto-D-gluconic acid + NADPH + H+ (R01739, EC 1.1.1.215). Catalysed by glyoxylate/hydroxypyruvate/2-ketogluconate reductase: H9L24_06990.
  D-Gluconic acid <=> 2-Keto-D-gluconic acid. D-Gluconic acid + FAD <=> 2-Keto-D-gluconic acid + FADH2 (R01741, EC 1.1.99.3). Catalysed by gluconate 2-dehydrogenase (acceptor) , cytochrome c subunit: H9L24_16185.
  L-Aspartate 4-semialdehyde <=> (2S,4S)-4-Hydroxy-2,3,4,5-tetrahydrodipicolinate. L-Aspartate 4-semialdehyde + Pyruvate <=> (2S,4S)-4-Hydroxy-2,3,4,5-tetrahydrodipicolinate + H2O (R10147, EC 4.3.3.7). Catalysed by 4-hydroxy-tetrahydrodipicolinate synthase: H9L24_08745.
  2-Hydroxy-5-carboxymethylmuconate semialdehyde <=> 5-Carboxymethyl-2-hydroxymuconate. 2-Hydroxy-5-carboxymethylmuconate semialdehyde + NADP+ + H2O <=> 5-Carboxymethyl-2-hydroxymuconate + NADPH + H+ (R04419, EC 1.1.1.312). Catalysed by 2-hydroxy-4-carboxymuconate semialdehyde hemiacetal dehydrogenase: H9L24_06075.
  Pimeloyl-CoA <=> 6-Carboxyhex-2-enoyl-CoA. Pimeloyl-CoA + NAD+ <=> 6-Carboxyhex-2-enoyl-CoA + NADH + H+ (R05311, EC 1.3.1.62). Catalysed by pimeloyl-CoA dehydrogenase large subunit: H9L24_04615; pimeloyl-CoA dehydrogenase small subunit: H9L24_04620.
  3-Hydroxypimeloyl-CoA <=> 3-Oxopimeloyl-CoA. 3-Hydroxypimeloyl-CoA + NAD+ <=> 3-Oxopimeloyl-CoA + NADH + H+ (R05305, EC 1.1.1.35). Catalysed by 3-hydroxyacyl-CoA dehydrogenase: H9L24_03350, H9L24_04605, H9L24_12470.
  3-Oxopimeloyl-CoA <=> Glutaryl-CoA. 3-Oxopimeloyl-CoA + CoA <=> Glutaryl-CoA + Acetyl-CoA (R05586, EC 2.3.1.16). Catalysed by acetyl-CoA acyltransferase: H9L24_03355, H9L24_04610, H9L24_02040, H9L24_12460.
  Xanthine <=> Urate. Xanthine + NAD+ + H2O <=> Urate + NADH + H+ (R02103, EC 1.17.1.4). Catalysed by xanthine dehydrogenase small subunit: xdhA (H9L24_09790), xdhA (H9L24_20800); xanthine dehydrogenase large subunit: xdhB (H9L24_09785), xdhB (H9L24_20795).
  5-Hydroxyisourate <=> 5-Hydroxy-2-oxo-4-ureido-2,5-dihydro-1H-imidazole-5-carboxylate. 5-Hydroxyisourate + H2O <=> 5-Hydroxy-2-oxo-4-ureido-2,5-dihydro-1H-imidazole-5-carboxylate (R06601, EC 3.5.2.17). Catalysed by 5-hydroxyisourate hydrolase: H9L24_10385, uraH (H9L24_10390), uraH (H9L24_20750).
  (S)-Allantoin <=> Allantoate. (S)-Allantoin + H2O <=> Allantoate (R02425, EC 3.5.2.5). Catalysed by allantoinase: puuE (H9L24_20695).
  Urea <=> HCO3- + Ammonia. Urea + 2 H2O <=> HCO3- + 2 Ammonia (R13420, EC 3.5.1.5). Catalysed by urease subunit beta: H9L24_20520; urease subunit gamma: H9L24_20530.
  Ammonia <=> L-Glutamine. ATP + L-Glutamate + Ammonia <=> ADP + Orthophosphate + L-Glutamine (R00253, EC 6.3.1.2). Catalysed by glutamine synthetase: glnA (H9L24_07715).
  (S)-Allantoin <=> (R)(-)-Allantoin (R03925, EC 5.1.99.3). Catalysed by allantoin racemase: H9L24_00890.
  Urate <=> 5-Hydroxyisourate. Urate + NADH + H+ + Oxygen <=> 5-Hydroxyisourate + NAD+ + H2O (R09514, EC 1.14.13.113). Catalysed by FAD-dependent urate hydroxylase: H9L24_12240.
  Acrylic acid <=> Acrylamide. Acrylic acid + Ammonia <=> Acrylamide + H2O (R05551, EC 3.5.1.4). Catalysed by amidase: H9L24_00910, H9L24_01680, H9L24_12590, H9L24_14830.
  3'-Phosphoadenylyl sulfate <=> Adenylyl sulfate. 3'-Phosphoadenylyl sulfate + H2O <=> Adenylyl sulfate + Orthophosphate (R00508, EC 3.1.3.7). Catalysed by 3'(2'), 5'-bisphosphate nucleotidase: cysQ (H9L24_19380).
  O-Succinyl-L-homoserine + Hydrogen sulfide <=> L-Homocysteine + Succinate (R01288, EC 2.5.1.-). Catalysed by O-succinylhomoserine sulfhydrylase: H9L24_02580.
  3-Oxoadipate <=> 3-Oxoadipyl-CoA. Succinyl-CoA + 3-Oxoadipate <=> Succinate + 3-Oxoadipyl-CoA (R02990, EC 2.8.3.6). Catalysed by 3-oxoadipate CoA-transferase, alpha subunit: H9L24_11420; 3-oxoadipate CoA-transferase, beta subunit: H9L24_11415.
  Anthranilate <=> Anthraniloyl-CoA. ATP + Anthranilate + CoA <=> AMP + Diphosphate + Anthraniloyl-CoA (R00982, EC 6.2.1.32). Catalysed by 2-aminobenzoate-CoA ligase: H9L24_13505.
  Anthraniloyl-CoA <=> 2-Amino-5-oxocyclohex-1-enecarbonyl-CoA. Anthraniloyl-CoA + Oxygen + 2 NADH + 2 H+ <=> 2-Amino-5-oxocyclohex-1-enecarbonyl-CoA + H2O + 2 NAD+ (R03998, EC 1.14.13.40). Catalysed by anthraniloyl-CoA monooxygenase: H9L24_13485.
  Anthraniloyl-CoA <=> 2-Amino-5-oxocyclohex-1-enecarbonyl-CoA. Anthraniloyl-CoA + Oxygen + 2 NADPH + 2 H+ <=> 2-Amino-5-oxocyclohex-1-enecarbonyl-CoA + H2O + 2 NADP+ (R03999, EC 1.14.13.40). Catalysed by anthraniloyl-CoA monooxygenase: H9L24_13485.
  Thiosulfate <=> Sulfite. Thiosulfate + Cyanide ion <=> Sulfite + Thiocyanate (R01931, EC 2.8.1.1). Catalysed by thiosulfate/3-mercaptopyruvate sulfurtransferase: H9L24_05705, H9L24_21460; thiosulfate sulfurtransferase: H9L24_04480.
  Parapyruvate <=> Pyruvate. Parapyruvate <=> 2 Pyruvate (R00008, EC 4.1.3.17). Catalysed by 4-hydroxy-4-methyl-2-oxoglutarate aldolase: H9L24_05840, ligK (H9L24_06100), H9L24_17085.
  D-Glucose 1-phosphate <=> UDP-glucose. UTP + D-Glucose 1-phosphate <=> Diphosphate + UDP-glucose (R00289, EC 2.7.7.9). Catalysed by UTP--glucose-1-phosphate uridylyltransferase: galU (H9L24_21345).
  UDP-glucose <=> UDP-glucuronate. UDP-glucose + H2O + 2 NAD+ <=> UDP-glucuronate + 2 NADH + 2 H+ (R00286, EC 1.1.1.22). Catalysed by UDPglucose 6-dehydrogenase: H9L24_13620.
  4-Carboxy-4-hydroxy-2-oxoadipate <=> Pyruvate + Oxaloacetate. 4-Carboxy-4-hydroxy-2-oxoadipate <=> Oxaloacetate + Pyruvate (R00350, EC 4.1.3.17). Catalysed by 4-hydroxy-4-methyl-2-oxoglutarate aldolase: H9L24_05840, ligK, H9L24_17085.
  O-Phospho-L-serine <=> L-Serine. O-Phospho-L-serine + H2O <=> L-Serine + Orthophosphate (R00582, EC 3.1.3.3). Catalysed by phosphoserine phosphatase: serB (H9L24_01070).
  Ethanol <=> Acetaldehyde. Ethanol + NAD+ <=> Acetaldehyde + NADH + H+ (R00754, EC 1.1.1.1). Catalysed by S-(hydroxymethyl)glutathione dehydrogenase / alcohol dehydrogenase: H9L24_08605; alcohol / (R,R)-butanediol / aldehyde dehydrogenase: H9L24_21755.
  D-Fructose 1-phosphate <=> Glycerone phosphate. D-Fructose 1-phosphate <=> Glycerone phosphate + D-Glyceraldehyde (R02568, EC 4.1.2.13). Catalysed by fructose-bisphosphate aldolase, class II: H9L24_16985.
  beta-D-Glucose <=> D-Glucono-1,5-lactone. beta-D-Glucose + NAD+ <=> D-Glucono-1,5-lactone + NADH + H+ (R01520, EC 1.1.1.47). Catalysed by glucose 1-dehydrogenase: H9L24_04740.
  D-Glucono-1,5-lactone <=> D-Gluconic acid. D-Glucono-1,5-lactone + H2O <=> D-Gluconic acid (R01519, EC 3.1.1.17). Catalysed by gluconolactonase: H9L24_05815, H9L24_13245, H9L24_17070.
  beta-D-Glucose <=> D-Glucono-1,5-lactone. beta-D-Glucose + NADP+ <=> D-Glucono-1,5-lactone + NADPH + H+ (R01521, EC 1.1.1.47). Catalysed by glucose 1-dehydrogenase: H9L24_04740.
  Butanal <=> Butanoyl-CoA. Butanal + CoA + NAD+ <=> Butanoyl-CoA + NADH + H+ (R01172, EC 1.2.1.10, 1.2.1.87). Catalysed by acetaldehyde/propanal dehydrogenase: H9L24_14180.
  Butanoyl-CoA <=> Crotonoyl-CoA. Butanoyl-CoA + FAD <=> FADH2 + Crotonoyl-CoA (R01175, EC 1.3.8.1). Catalysed by butyryl-CoA dehydrogenase: H9L24_03080, H9L24_17315.
  5-Deoxy-D-glucuronate <=> 2-Deoxy-5-keto-D-gluconic acid (R08503, EC 5.3.1.30). Catalysed by 5-deoxy-glucuronate isomerase: iolB (H9L24_04990).
  2-Deoxy-5-keto-D-gluconic acid <=> 2-Deoxy-5-keto-D-gluconic acid 6-phosphate. 2-Deoxy-5-keto-D-gluconic acid + ATP <=> 2-Deoxy-5-keto-D-gluconic acid 6-phosphate + ADP (R05661, EC 2.7.1.92). Catalysed by 5-dehydro-2-deoxygluconokinase: iolC (H9L24_04995).
  Benzoyl phosphate <=> Benzoate. Benzoyl phosphate + H2O <=> Benzoate + Orthophosphate (R01421, EC 3.6.1.7). Catalysed by acylphosphatase: H9L24_15795.
  Pyridoxamine <=> Pyridoxal. Pyridoxamine + H2O + Oxygen <=> Pyridoxal + Ammonia + Hydrogen peroxide (R01710, EC 1.4.3.5). Catalysed by pyridoxamine 5'-phosphate oxidase: pdxH (H9L24_04870).
  Pyridoxine <=> Pyridoxal. Pyridoxine + Oxygen <=> Pyridoxal + Hydrogen peroxide (R01711, EC 1.4.3.5). Catalysed by pyridoxamine 5'-phosphate oxidase: pdxH.
  L-Homoserine <=> O-Phospho-L-homoserine. ATP + L-Homoserine <=> ADP + O-Phospho-L-homoserine (R01771, EC 2.7.1.39). Catalysed by homoserine kinase type II: H9L24_10030.
  L-Threonine <=> Glycine. L-Threonine <=> Glycine + Acetaldehyde (R00751, EC 4.1.2.48). Catalysed by threonine aldolase: ltaE (H9L24_13740).
  L-Homoserine <=> L-Aspartate 4-semialdehyde. L-Homoserine + NAD+ <=> L-Aspartate 4-semialdehyde + NADH + H+ (R01773, EC 1.1.1.3). Catalysed by homoserine dehydrogenase: H9L24_09325, H9L24_15785.
  L-Homoserine <=> L-Aspartate 4-semialdehyde. L-Homoserine + NADP+ <=> L-Aspartate 4-semialdehyde + NADPH + H+ (R01775, EC 1.1.1.3). Catalysed by homoserine dehydrogenase: H9L24_09325, H9L24_15785.
  L-Homoserine <=> O-Succinyl-L-homoserine. Succinyl-CoA + L-Homoserine <=> CoA + O-Succinyl-L-homoserine (R01777, EC 2.3.1.46). Catalysed by homoserine O-acetyltransferase/O-succinyltransferase: H9L24_15920.
  L-Rhamnonate <=> 2-Dehydro-3-deoxy-L-rhamnonate. L-Rhamnonate <=> 2-Dehydro-3-deoxy-L-rhamnonate + H2O (R03774, EC 4.2.1.90). Catalysed by L-rhamnonate dehydratase: rhmD (H9L24_05005).
  2-Dehydro-3-deoxy-L-rhamnonate <=> 2,4-Diketo-3-deoxy-L-fuconate. 2-Dehydro-3-deoxy-L-rhamnonate + NAD+ <=> 2,4-Diketo-3-deoxy-L-fuconate + NADH + H+ (R11339, EC 1.1.1.401). Catalysed by 2-dehydro-3-deoxy-L-rhamnonate dehydrogenase (NAD+): H9L24_05015.
  2,4-Diketo-3-deoxy-L-fuconate <=> (S)-Lactate. 2,4-Diketo-3-deoxy-L-fuconate + H2O <=> (S)-Lactate + Pyruvate (R10691, EC 3.7.1.26). Catalysed by 2,4-didehydro-3-deoxy-L-rhamnonate hydrolase: H9L24_05020, H9L24_05480.
  epsilon-Caprolactone <=> 6-Hydroxyhexanoic acid. epsilon-Caprolactone + H2O <=> 6-Hydroxyhexanoic acid (R03751, EC 3.1.1.17). Catalysed by gluconolactonase: H9L24_05815, H9L24_13245, H9L24_17070.
  N-Succinyl-LL-2,6-diaminoheptanedioate <=> LL-2,6-Diaminoheptanedioate. N-Succinyl-LL-2,6-diaminoheptanedioate + H2O <=> Succinate + LL-2,6-Diaminoheptanedioate (R02734, EC 3.5.1.18). Catalysed by succinyl-diaminopimelate desuccinylase: dapE (H9L24_04350).
  meso-2,6-Diaminoheptanedioate <=> L-Lysine. meso-2,6-Diaminoheptanedioate <=> L-Lysine + CO2 (R00451, EC 4.1.1.20). Catalysed by diaminopimelate decarboxylase: lysA (H9L24_19600).
  Vanillate <=> 3,4-Dihydroxybenzoate. Vanillate + Oxygen + NADH + H+ <=> 3,4-Dihydroxybenzoate + NAD+ + H2O + Formaldehyde (R05274, EC 1.14.13.82). Catalysed by vanillate monooxygenase: H9L24_11780; vanillate monooxygenase ferredoxin subunit: H9L24_11785.
  3-Hydroxy-3-(4-methylpent-3-en-1-yl)glutaryl-CoA <=> 7-Methyl-3-oxo-6-octenoyl-CoA. 3-Hydroxy-3-(4-methylpent-3-en-1-yl)glutaryl-CoA <=> 7-Methyl-3-oxo-6-octenoyl-CoA + Acetate (R08090, EC 4.1.3.4). Catalysed by hydroxymethylglutaryl-CoA lyase: H9L24_01245, H9L24_07985, H9L24_13270, H9L24_17465.
  7-Methyl-3-oxo-6-octenoyl-CoA <=> 5-Methylhex-4-enoyl-CoA + Acetyl-CoA. 7-Methyl-3-oxo-6-octenoyl-CoA + CoA <=> 5-Methylhex-4-enoyl-CoA + Acetyl-CoA (R08091, EC 2.3.1.16). Catalysed by acetyl-CoA acyltransferase: H9L24_03355, H9L24_04610, H9L24_02040, H9L24_12460.
  (2E)-5-Methylhexa-2,4-dienoyl-CoA <=> 3-Hydroxy-5-methylhex-4-enoyl-CoA. (2E)-5-Methylhexa-2,4-dienoyl-CoA + H2O <=> 3-Hydroxy-5-methylhex-4-enoyl-CoA (R08093, EC 4.2.1.17). Catalysed by enoyl-CoA hydratase: H9L24_11750.
  5-Methyl-3-oxo-4-hexenoyl-CoA <=> 3-Methylcrotonyl-CoA. 5-Methyl-3-oxo-4-hexenoyl-CoA + CoA <=> 3-Methylcrotonyl-CoA + Acetyl-CoA (R08095, EC 2.3.1.16). Catalysed by acetyl-CoA acyltransferase: H9L24_03355, H9L24_04610, H9L24_02040, H9L24_12460.
  O-Phospho-L-serine <=> 3-Phosphonooxypyruvate. O-Phospho-L-serine + 2-Oxoglutarate <=> 3-Phosphonooxypyruvate + L-Glutamate (R04173, EC 2.6.1.52). Catalysed by phosphoserine aminotransferase: serC (H9L24_06865).
  2,3,4,5-Tetrahydrodipicolinate <=> (2S,4S)-4-Hydroxy-2,3,4,5-tetrahydrodipicolinate. 2,3,4,5-Tetrahydrodipicolinate + NAD+ + H2O <=> (2S,4S)-4-Hydroxy-2,3,4,5-tetrahydrodipicolinate + NADH + H+ (R04198, EC 1.17.1.8). Catalysed by 4-hydroxy-tetrahydrodipicolinate reductase: dapB (H9L24_17165).
  2,3,4,5-Tetrahydrodipicolinate <=> (2S,4S)-4-Hydroxy-2,3,4,5-tetrahydrodipicolinate. 2,3,4,5-Tetrahydrodipicolinate + NADP+ + H2O <=> (2S,4S)-4-Hydroxy-2,3,4,5-tetrahydrodipicolinate + NADPH + H+ (R04199, EC 1.17.1.8). Catalysed by 4-hydroxy-tetrahydrodipicolinate reductase: dapB.
  Protoanemonin <=> cis-Acetylacrylate. Protoanemonin + H2O <=> cis-Acetylacrylate (R05510, EC 3.1.1.45). Catalysed by carboxymethylenebutenolidase: H9L24_09945.
  2-Hydroxy-2-hydropyrone-4,6-dicarboxylate <=> 2-Pyrone-4,6-dicarboxylate. 2-Hydroxy-2-hydropyrone-4,6-dicarboxylate + NAD+ <=> 2-Pyrone-4,6-dicarboxylate + NADH + H+ (R04278, EC 1.1.1.312). Catalysed by 2-hydroxy-4-carboxymuconate semialdehyde hemiacetal dehydrogenase: H9L24_06075.
  2-Pyrone-4,6-dicarboxylate <=> (1E)-4-Oxobut-1-ene-1,2,4-tricarboxylate. 2-Pyrone-4,6-dicarboxylate + H2O <=> (1E)-4-Oxobut-1-ene-1,2,4-tricarboxylate (R04277, EC 3.1.1.57). Catalysed by 2-pyrone-4,6-dicarboxylate lactonase: H9L24_06090.
  2-Hydroxy-2-hydropyrone-4,6-dicarboxylate <=> 2-Pyrone-4,6-dicarboxylate. 2-Hydroxy-2-hydropyrone-4,6-dicarboxylate + NADP+ <=> 2-Pyrone-4,6-dicarboxylate + NADPH + H+ (R04279, EC 1.1.1.312). Catalysed by 2-hydroxy-4-carboxymuconate semialdehyde hemiacetal dehydrogenase: H9L24_06075.
  2,3,4,5-Tetrahydrodipicolinate <=> N-Succinyl-2-L-amino-6-oxoheptanedioate. Succinyl-CoA + 2,3,4,5-Tetrahydrodipicolinate + H2O <=> CoA + N-Succinyl-2-L-amino-6-oxoheptanedioate (R04365, EC 2.3.1.117). Catalysed by 2,3,4,5-tetrahydropyridine-2,6-dicarboxylate N-succinyltransferase: dapD (H9L24_04360).
  N-Succinyl-LL-2,6-diaminoheptanedioate <=> N-Succinyl-2-L-amino-6-oxoheptanedioate. N-Succinyl-LL-2,6-diaminoheptanedioate + 2-Oxoglutarate <=> N-Succinyl-2-L-amino-6-oxoheptanedioate + L-Glutamate (R04475, EC 2.6.1.17). Catalysed by acetylornithine/N-succinyldiaminopimelate aminotransferase: H9L24_21050; N-succinyldiaminopimelate aminotransferase: H9L24_04365.
  4-Carboxy-4-hydroxy-2-oxoadipate <=> (1E,3E)-4-Hydroxybuta-1,3-diene-1,2,4-tricarboxylate. 4-Carboxy-4-hydroxy-2-oxoadipate <=> (1E)-4-Oxobut-1-ene-1,2,4-tricarboxylate + H2O (R04478, EC 4.2.1.83). Catalysed by 4-oxalmesaconate hydratase: H9L24_06105.
  cis-4-Carboxymethylenebut-2-en-4-olide <=> 2-Maleylacetate. cis-4-Carboxymethylenebut-2-en-4-olide + H2O <=> 2-Maleylacetate (R03893, EC 3.1.1.45). Catalysed by carboxymethylenebutenolidase: H9L24_09945.
  3-Sulfocatechol <=> 2-Hydroxymuconate. 3-Sulfocatechol + Oxygen + H2O <=> 2-Hydroxymuconate + Sulfite (R07795, EC 1.13.11.2). Catalysed by catechol 2,3-dioxygenase: H9L24_14225.
  1,2-Dichloroethane <=> 2-Chloroethanol. 1,2-Dichloroethane + H2O <=> 2-Chloroethanol + Hydrochloric acid (R05284, EC 3.8.1.5). Catalysed by haloalkane dehalogenase: tadA (H9L24_02775).
  Chloroacetaldehyde <=> Chloroacetic acid. Chloroacetaldehyde + NAD+ + H2O <=> Chloroacetic acid + NADH + H+ (R05286, EC 1.2.1.3). Catalysed by aldehyde dehydrogenase (NAD+): H9L24_01380, H9L24_19550.
  Chloroacetic acid <=> Glycolate. Chloroacetic acid + H2O <=> Glycolate + Hydrochloric acid (R05287, EC 3.8.1.2). Catalysed by 2-haloacid dehalogenase: H9L24_20615.
  trans-1,3-Dichloropropene <=> trans-3-Chloro-2-propene-1-ol. trans-1,3-Dichloropropene + H2O <=> trans-3-Chloro-2-propene-1-ol + Hydrochloric acid (R05367, EC 3.8.1.5). Catalysed by haloalkane dehalogenase: tadA.
  trans-3-Chloro-2-propene-1-ol <=> trans-3-Chloroallyl aldehyde. trans-3-Chloro-2-propene-1-ol + NAD+ <=> trans-3-Chloroallyl aldehyde + NADH + H+ (R05233, EC 1.1.1.1). Catalysed by S-(hydroxymethyl)glutathione dehydrogenase / alcohol dehydrogenase: H9L24_08605.
  trans-3-Chloroallyl aldehyde <=> trans-3-Chloroacrylic acid. trans-3-Chloroallyl aldehyde + H2O <=> trans-3-Chloroacrylic acid + 2 H+ (R05237, EC 1.2.1.3). Catalysed by aldehyde dehydrogenase (NAD+): H9L24_01380, H9L24_19550.
  cis-1,3-Dichloropropene <=> cis-3-Chloro-2-propene-1-ol. cis-1,3-Dichloropropene + H2O <=> cis-3-Chloro-2-propene-1-ol + Hydrochloric acid (R05368, EC 3.8.1.5). Catalysed by haloalkane dehalogenase: tadA.
  cis-3-Chloro-2-propene-1-ol <=> cis-3-Chloroallyl aldehyde. cis-3-Chloro-2-propene-1-ol + NAD+ <=> cis-3-Chloroallyl aldehyde + NADH + H+ (R05234, EC 1.1.1.1). Catalysed by S-(hydroxymethyl)glutathione dehydrogenase / alcohol dehydrogenase: H9L24_08605.
  cis-3-Chloroallyl aldehyde <=> cis-3-Chloroacrylic acid. cis-3-Chloroallyl aldehyde + H2O <=> cis-3-Chloroacrylic acid + 2 H+ (R05238, EC 1.2.1.3). Catalysed by aldehyde dehydrogenase (NAD+): H9L24_01380, H9L24_19550.
  1,3,4,6-Tetrachloro-1,4-cyclohexadiene <=> 2,4,5-Trichloro-2,5-cyclohexadiene-1-ol. 1,3,4,6-Tetrachloro-1,4-cyclohexadiene + H2O <=> 2,4,5-Trichloro-2,5-cyclohexadiene-1-ol + Hydrochloric acid (R05369, EC 3.8.1.5). Catalysed by haloalkane dehalogenase: tadA.
  2,4,5-Trichloro-2,5-cyclohexadiene-1-ol <=> 2,5-Dichloro-2,5-cyclohexadiene-1,4-diol. 2,4,5-Trichloro-2,5-cyclohexadiene-1-ol + H2O <=> 2,5-Dichloro-2,5-cyclohexadiene-1,4-diol + Hydrochloric acid (R05370, EC 3.8.1.5). Catalysed by haloalkane dehalogenase: tadA.
  3-Vinylcatechol <=> 2-Hydroxy-6-oxoocta-2,4,7-trienoate. 3-Vinylcatechol + Oxygen <=> 2-Hydroxy-6-oxoocta-2,4,7-trienoate (R05404, EC 1.13.11.2). Catalysed by catechol 2,3-dioxygenase: H9L24_14225.
  2-Hydroxy-6-oxoocta-2,4,7-trienoate <=> 2-Hydroxy-2,4-pentadienoate + Acrylic acid. 2-Hydroxy-6-oxoocta-2,4,7-trienoate + H2O <=> 2-Hydroxy-2,4-pentadienoate + Acrylic acid (R05362, EC 3.7.1.9). Catalysed by 2-hydroxymuconate-semialdehyde hydrolase: H9L24_14210.
  Benzoylacetyl-CoA <=> Benzoyl-CoA. Benzoylacetyl-CoA + CoA <=> Benzoyl-CoA + Acetyl-CoA (R05506, EC 2.3.1.16). Catalysed by acetyl-CoA acyltransferase: H9L24_03355, H9L24_04610, H9L24_02040, H9L24_12460.
  3-(3-Hydroxyphenyl)propanoic acid <=> 3-(2,3-Dihydroxyphenyl)propanoate. 3-(3-Hydroxyphenyl)propanoic acid + Oxygen + NADH + H+ <=> 3-(2,3-Dihydroxyphenyl)propanoate + H2O + NAD+ (R06786, EC 1.14.13.127). Catalysed by 3-(3-hydroxy-phenyl)propionate hydroxylase: H9L24_05345, H9L24_18515.
  4-Chlorocatechol <=> 5-Chloro-2-hydroxymuconic semialdehyde. 4-Chlorocatechol + Oxygen <=> 5-Chloro-2-hydroxymuconic semialdehyde (R05406, EC 1.13.11.2). Catalysed by catechol 2,3-dioxygenase: H9L24_14225.
  cis-2-Chloro-4-carboxymethylenebut-2-en-1,4-olide <=> 2-Chloromaleylacetate. cis-2-Chloro-4-carboxymethylenebut-2-en-1,4-olide + H2O <=> 2-Chloromaleylacetate (R05511, EC 3.1.1.45). Catalysed by carboxymethylenebutenolidase: H9L24_09945.
  trans-4-Carboxymethylenebut-2-en-4-olide <=> 2-Maleylacetate. trans-4-Carboxymethylenebut-2-en-4-olide + H2O <=> 2-Maleylacetate (R06838, EC 3.1.1.45). Catalysed by carboxymethylenebutenolidase: H9L24_09945.
  2,5-Dichloro-carboxymethylenebut-2-en-4-olide <=> 2,5-Dichloro-4-oxohex-2-enedioate. 2,5-Dichloro-carboxymethylenebut-2-en-4-olide + H2O <=> 2,5-Dichloro-4-oxohex-2-enedioate (R06835, EC 3.1.1.45). Catalysed by carboxymethylenebutenolidase: H9L24_09945.
  1-Hydroxymethylnaphthalene <=> 1-Naphthaldehyde. 1-Hydroxymethylnaphthalene + NAD+ <=> 1-Naphthaldehyde + NADH + H+ (R06917, EC 1.1.1.1). Catalysed by S-(hydroxymethyl)glutathione dehydrogenase / alcohol dehydrogenase: H9L24_08605.
  (2-Naphthyl)methanol <=> 2-Naphthaldehyde. (2-Naphthyl)methanol + NAD+ <=> 2-Naphthaldehyde + NADH + H+ (R06927, EC 1.1.1.1). Catalysed by S-(hydroxymethyl)glutathione dehydrogenase / alcohol dehydrogenase: H9L24_08605.
  2-Phenylacetamide <=> Phenylacetic acid. 2-Phenylacetamide + H2O <=> Phenylacetic acid + Ammonia (R02540, EC 3.5.1.4). Catalysed by amidase: H9L24_00910, H9L24_01680, H9L24_12590, H9L24_14830.
  Phenylacetonitrile <=> Phenylacetic acid. Phenylacetonitrile + 2 H2O <=> Phenylacetic acid + Ammonia (R07855, EC 3.5.5.1). Catalysed by nitrilase: H9L24_13140.
  beta-1,2,3,4,5,6-Hexachlorocyclohexane <=> beta-2,3,4,5,6-Pentachlorocyclohexanol. beta-1,2,3,4,5,6-Hexachlorocyclohexane + H2O <=> beta-2,3,4,5,6-Pentachlorocyclohexanol + Hydrochloric acid (R07669, EC 3.8.1.5). Catalysed by haloalkane dehalogenase: tadA.
  beta-2,3,4,5,6-Pentachlorocyclohexanol <=> beta-2,3,5,6-Tetrachloro-1,4-cyclohexanediol. beta-2,3,4,5,6-Pentachlorocyclohexanol + H2O <=> beta-2,3,5,6-Tetrachloro-1,4-cyclohexanediol + Hydrochloric acid (R07670, EC 3.8.1.5). Catalysed by haloalkane dehalogenase: tadA.
  Benzonitrile <=> Benzoate. Benzonitrile + 2 H2O <=> Benzoate + Ammonia (R05591, EC 3.5.5.1). Catalysed by nitrilase: H9L24_13140.
  Benzamide <=> Benzoate. Benzamide + H2O <=> Benzoate + Ammonia (R05590, EC 3.5.1.4). Catalysed by amidase: H9L24_00910, H9L24_01680, H9L24_12590, H9L24_14830.
  5-Fluoromuconolactone <=> 2-Maleylacetate. 5-Fluoromuconolactone + H2O <=> 2-Maleylacetate + Hydrofluoric acid (R08120, EC 3.1.1.45). Catalysed by carboxymethylenebutenolidase: H9L24_09945.
  4-Fluoromuconolactone <=> 2-Maleylacetate. 4-Fluoromuconolactone + H2O <=> 2-Maleylacetate + Hydrofluoric acid (R08121, EC 3.1.1.45). Catalysed by carboxymethylenebutenolidase: H9L24_09945.
  2,3,5-Trichlorodienelactone <=> 2,3,5-Trichloromaleylacetate. 2,3,5-Trichlorodienelactone + H2O <=> 2,3,5-Trichloromaleylacetate (R09136, EC 3.1.1.45). Catalysed by carboxymethylenebutenolidase: H9L24_09945.
  3-Chloro-2-methyldienelactone <=> 3-Chloro-2-methylmaleylacetate. 3-Chloro-2-methyldienelactone + H2O <=> 3-Chloro-2-methylmaleylacetate (R09220, EC 3.1.1.45). Catalysed by carboxymethylenebutenolidase: H9L24_09945.
  2-Chloro-5-methyl-cis-dienelactone <=> 2-Chloro-5-methylmaleylacetate. 2-Chloro-5-methyl-cis-dienelactone + H2O <=> 2-Chloro-5-methylmaleylacetate (R09222, EC 3.1.1.45). Catalysed by carboxymethylenebutenolidase: H9L24_09945.
  3-O-Methylgallate <=> 2-Pyrone-4,6-dicarboxylate. 3-O-Methylgallate + Oxygen <=> 2-Pyrone-4,6-dicarboxylate + Methanol (R04280, EC 1.13.11.8). Catalysed by protocatechuate 4,5-dioxygenase, alpha chain: ligA; protocatechuate 4,5-dioxygenase, beta chain: H9L24_06080.
  Gallate <=> (1E)-4-Oxobut-1-ene-1,2,4-tricarboxylate. Gallate + Oxygen <=> (1E)-4-Oxobut-1-ene-1,2,4-tricarboxylate (R09565, EC 1.13.11.8). Catalysed by protocatechuate 4,5-dioxygenase, alpha chain: ligA; protocatechuate 4,5-dioxygenase, beta chain: H9L24_06080.
  3-O-Methylgallate <=> 4-Carboxy-2-hydroxy-6-methoxy-6-oxohexa-2,4-dienoate. 3-O-Methylgallate + Oxygen <=> 4-Carboxy-2-hydroxy-6-methoxy-6-oxohexa-2,4-dienoate (R09272, EC 1.13.11.8). Catalysed by protocatechuate 4,5-dioxygenase, alpha chain: ligA; protocatechuate 4,5-dioxygenase, beta chain: H9L24_06080.
  Methanesulfonic acid <=> Sulfite. Methanesulfonic acid + Reduced FMN + Oxygen <=> FMN + Sulfite + H2O + Formaldehyde (R10206, EC 1.14.14.34, 1.14.14.5). Catalysed by FMN reductase: ssuE (H9L24_03025); alkanesulfonate monooxygenase: H9L24_03045.
  2-Aminoethylphosphonate <=> Phosphonoacetaldehyde. 2-Aminoethylphosphonate + Oxygen + H2O <=> Phosphonoacetaldehyde + Ammonia + Hydrogen peroxide (R13389, EC 1.5.3.27). Catalysed by 2-(methylaminoethyl)phosphonate oxidase: H9L24_00975.
  3,24-Dioxocholest-4-en-26-oyl-CoA <=> 3-Oxochol-4-en-24-oyl-CoA. 3,24-Dioxocholest-4-en-26-oyl-CoA + CoA <=> 3-Oxochol-4-en-24-oyl-CoA + Propanoyl-CoA (R13467, EC 2.3.1.16). Catalysed by acetyl-CoA acyltransferase: H9L24_03355, H9L24_04610, H9L24_02040, H9L24_12460.
  3,22-Dioxochol-4-en-24-oyl-CoA <=> 3-Oxopregnene-20-carboxyl-CoA. 3,22-Dioxochol-4-en-24-oyl-CoA + CoA <=> 3-Oxopregnene-20-carboxyl-CoA + Acetyl-CoA (R13471, EC 2.3.1.16). Catalysed by acetyl-CoA acyltransferase: H9L24_03355, H9L24_04610, H9L24_02040, H9L24_12460.
  (2E)-3-[(3aS,4S,5R,7aS)-5-Hydroxy-7a-methyl-1-oxooctahydro-1H-inden-4-yl]prop-2-enoyl-CoA <=> 3-[(3aS,4S,5R,7aS)-5-Hydroxy-7a-methyl-1-oxooctahydro-1H-inden-4-yl]-3-hydroxypropanoyl-CoA. (2E)-3-[(3aS,4S,5R,7aS)-5-Hydroxy-7a-methyl-1-oxooctahydro-1H-inden-4-yl]prop-2-enoyl-CoA + H2O <=> 3-[(3aS,4S,5R,7aS)-5-Hydroxy-7a-methyl-1-oxooctahydro-1H-inden-4-yl]-3-hydroxypropanoyl-CoA (R13477, EC 4.2.1.-). Catalysed by enoyl-CoA hydratase: H9L24_11365.
  3-[(3aS,4S,5R,7aS)-5-Hydroxy-7a-methyl-1-oxooctahydro-1H-inden-4-yl]-3-oxopropanoyl-CoA <=> (3aS,4S,5R,7aS)-5-Hydroxy-7a-methyl-1-oxooctahydro-1H-indene-4-carboxyl-CoA + Acetyl-CoA. 3-[(3aS,4S,5R,7aS)-5-Hydroxy-7a-methyl-1-oxooctahydro-1H-inden-4-yl]-3-oxopropanoyl-CoA + CoA <=> (3aS,4S,5R,7aS)-5-Hydroxy-7a-methyl-1-oxooctahydro-1H-indene-4-carboxyl-CoA + Acetyl-CoA (R13479, EC 2.3.1.16). Catalysed by acetyl-CoA acyltransferase: H9L24_03355, H9L24_04610, H9L24_02040, H9L24_12460.
  9-Carboxy-6-methyl-3,7-dioxononanoyl-CoA <=> 7-Carboxy-4-methyl-5-oxoheptanoyl-CoA. 9-Carboxy-6-methyl-3,7-dioxononanoyl-CoA + CoA <=> 7-Carboxy-4-methyl-5-oxoheptanoyl-CoA + Acetyl-CoA (R13483, EC 2.3.1.16). Catalysed by acetyl-CoA acyltransferase: H9L24_03355, H9L24_04610, H9L24_02040, H9L24_12460.

Other genes on the map:
  fdx (H9L24_05230): ISC system 2Fe-2S type ferredoxin [K04755]
  H9L24_15600: enoyl-CoA hydratase [K28232; EC 4.2.1.-]

Name of this pathway: Microbial metabolism in diverse environments - Paenacidovorax monticola
KEGG pathway amon01120

Modules complete in this genome:
  Benzene degradation, benzene => catechol (M00548)
  Assimilatory nitrate reduction, nitrate => ammonia (M00531)
  Sulfur oxidation, SOX system, thiosulfate => sulfate (M00595)
  Catechol meta-cleavage, catechol => acetyl-CoA / 4-methylcatechol => propanoyl-CoA (M00569)
  CAM (Crassulacean acid metabolism), dark (M00168)

Related pathways:
  Glycolysis / Gluconeogenesis; Citrate cycle (TCA cycle); Pentose phosphate pathway; Fructose and mannose metabolism; Ascorbate and aldarate metabolism; Purine metabolism; Glycine, serine and threonine metabolism; Lysine biosynthesis; Lysine degradation; Tyrosine metabolism; Phenylalanine metabolism; Chlorocyclohexane and chlorobenzene degradation; Benzoate degradation; Fluorobenzoate degradation; Inositol phosphate metabolism; Pyruvate metabolism; Dioxin degradation; Xylene degradation; Toluene degradation; Chloroalkane and chloroalkene degradation; Naphthalene degradation; Aminobenzoate degradation; Glyoxylate and dicarboxylate metabolism; Styrene degradation; Methane metabolism; Carbon fixation by Calvin cycle; Other carbon fixation pathways; Vitamin B6 metabolism; Nicotinate and nicotinamide metabolism; Limonene degradation; Pinene, camphor and geraniol degradation; Nitrogen metabolism; Sulfur metabolism; Caprolactam degradation
